myo-inositol biosynthesis in an organism or community that the file does not name
Subsystem of SGB_008 (petemeng/metagenomics-best-practices), a genome-scale metabolic model of an organism or community that the file does not name. It holds 4 reactions and 1 gene.
The model file names no subsystems; reactions are grouped by the subsystem or pathway that their identifiers have in BiGG, VMH, KEGG or MetaCyc, so a group may be only a fragment of its pathway.

1. 1D-myo-inositol-3-phosphate lyase (isomerizing), EC 5.5.1.4
   D-glucose-6-phosphate ⇌ Inositol 3-phosphate  (cytosol)
   Genes: SGB_008__k141_19717_6

2. 1D-myo-inositol-3-phosphate lyase (isomerizing), EC 5.5.1.4
   6-O-phosphonato-alpha-D-glucopyranose ⇌ Inositol 3-phosphate  (cytosol)
   Genes: SGB_008__k141_19717_6

3. 1D-myo-inositol-3-phosphate lyase (isomerizing), EC 5.5.1.4
   beta-D-Glucose 6-phosphate ⇌ Inositol 3-phosphate  (cytosol)
   Genes: SGB_008__k141_19717_6

4. myo-Inositol Synthesis, EC 5.5.1.4
   H2O + D-glucose-6-phosphate → Phosphate + L-Inositol  (cytosol)
   Genes: SGB_008__k141_19717_6